Path2Models BMID000000142446: Arachidonic acid metabolism
Organism: Corynebacterium pseudotuberculosis Cp162
2 reactions and 1 gene.
The model assigns no subsystems; reactions are grouped by the KEGG pathway of their KEGG reaction, so a group may be only a fragment of its pathway. Arrows are two-way because the pipeline did not curate directions.

- 15(S)-HPETE(1-) + 2 glutathione <=> glutathione disulfide(2-) + H2O + 15(S)-HETE(1-) in the intracellular. Glutathione: 15-HPETE oxidoreductase (EC 1.11.1.9), encoded by Cp162_1708. KEGG R07035.
- 2 glutathione + 5(S)-HPTE <=> glutathione disulfide(2-) + H2O + 5-hydroxy-6E,8Z,11Z,14Z-icosatetraenoate in the intracellular. Glutathione: 5-HPETE oxidoreductase (EC 1.11.1.9), encoded by Cp162_1708. KEGG R07034.